Lipids in an organism or community that the file does not name
Subsystem of SRR9206028.asm1 (Gibbons-Lab/2021_microbiome_course_data), a genome-scale metabolic model of an organism or community that the file does not name. It holds 7 reactions and 8 genes.
The model file names no subsystems; reactions are grouped by the subsystem or pathway that their identifiers have in BiGG, VMH, KEGG or MetaCyc, so a group may be only a fragment of its pathway.

reaction | equation | compartment | EC | gene rule | PMID
ACOAD4_1: Acyl CoA dehydrogenase  decanoyl CoA | Decanoyl CoA + NAD+ <=> Trans-Dec-2-enoyl-CoA + H+ + NADH | cytosol | 1.3.99.3 | k141_107_24 | -
ACOAD5_1: Acyl CoA dehydrogenase  dodecanoyl CoA | Dodecanoyl CoA n C120CoA + NAD+ <=> H+ + NADH + Trans Dodec 2 enoyl CoA | cytosol | - | k141_107_24 | -
ECOAH5_1: 3 hydroxyacyl CoA dehydratase  3 hydroxydodecanoyl CoA | (S)-3-Hydroxydodecanoyl-CoA <=> H2O + Trans Dodec 2 enoyl CoA | cytosol | 4.2.1.17, 4.2.1.74 | k141_88_39 | -
ACOAD7: Acyl-CoA dehydrogenase (hexadecanoyl-CoA) | NAD+ + Palmitoyl-CoA (n-C16:0CoA) <=> H+ + Trans-Hexadec-2-enoyl-CoA + NADH | cytosol | - | k141_107_24 | -
HACD1_1: 3 hydroxyacyl CoA dehydrogenase  acetoacetyl CoA | Acetoacetyl-CoA + H+ + NADH <=> S 3 Hydroxybutyryl CoA + NAD+ | cytosol | 1.1.1.35 | - | -
ECOAH1_1: 3 hydroxyacyl CoA dehydratase  3 hydroxybutanoyl CoA | S 3 Hydroxybutyryl CoA <=> Crotonoyl-CoA + H2O | cytosol | 4.2.1.150, 4.2.1.17, 4.2.1.55 | k141_88_39 | -
KAS2: B-ketoacyl synthetase (n-C14:0) | Acetyl-CoA + 17 H+ + 6 Malonyl CoA + 12 NADPH => 6 CO2 + 7 CoA + 5 H2O + 12 NADP+ + Tetradecanoate (n-C14:0) | cytosol | 2.3.1.41 | (k141_102_147 and k141_115_10 and k141_115_433 and k141_55_150) or (k141_115_10 and k141_115_433 and k141_55_150 and k141_61_68 and k141_66_309) | -

Genes: k141_107_24, k141_88_39, k141_102_147, k141_115_10, k141_115_433, k141_55_150, k141_61_68, k141_66_309